Cardiolipin Biosynthesis CL(19:iso/19:0cycw8/19:iso/19:0cycw8) (SMP0672593)

Organism: Escherichia coli O157:H7
Category: Metabolite Pathway / Metabolic

Description
Phospholipids are membrane components in E. coli. The major phospholipids of E. coli are phosphatidylethanolamine, phosphatidylglycerol, and cardiolipin. All phospholipids contain sn-glycerol-3-phosphate esterified with fatty acids at the sn-1 and sn-2 positions. The reaction starts from a glycerone phosphate (dihydroxyacetone phosphate) produced in glycolysis. The glycerone phosphate is transformed into an sn-glycerol 3-phosphate (glycerol 3 phosphate) by NADPH-driven glycerol-3-phosphate dehydrogenase. sn-Glycerol 3-phosphate is transformed to a 1-acyl-sn-glycerol 3-phosphate (lysophosphatidic acid). This can be achieved by an sn-glycerol-3-phosphate acyltransferase that interacts either with a long-chain acyl-CoA or with an acyl-[acp]. The 1-acyl-sn-glycerol 3-phosphate is transformed into a 1,2-diacyl-sn-glycerol 3-phosphate (phosphatidic acid) through a 1-acylglycerol-3-phosphate O-acyltransferase. This compound is then converted into a CPD-diacylglycerol through a CTP phosphatidate cytididyltransferase. CPD-diacylglycerol can be transformed either into an L-1-phosphatidylserine or an L-1-phosphatidylglycerol-phosphate through a phosphatidylserine synthase or a phosphatidylglycerophosphate synthase, respectively. The L-1-phosphatidylserine transforms into L-1-phosphatidylethanolamine through a phosphatidylserine decarboxylase. On the other hand, L-1-phosphatidylglycerol-phosphate gets transformed into an L-1-phosphatidyl-glycerol through a phosphatidylglycerophosphatase. These 2 products combine to produce a cardiolipin and an ethanolamine. The L-1 phosphatidyl-glycerol can also interact with cardiolipin synthase resulting in a glycerol and a cardiolipin.

References
PMID 8041620, PMID 9278503, PMID 16738553, PMID 10074094, PMID 6251087, PMID 6997313, PMID 1557036, PMID 2995358, PMID 2002065, PMID 9205837, PMID 3042771, PMID 7610040, PMID 3003065, PMID 8195097, PMID 9097040, PMID 2846511, PMID 8940025